Cardiolipin Biosynthesis CL(i-14:0/17:0/i-17:0/19:0) (PW239264)

Organism: Homo sapiens
Category: Metabolic

Summary
Cardiolipin (CL) is an important component of the inner mitochondrial membrane where it constitutes about 20% of the total lipid composition. It is essential for the optimal function of numerous enzymes that are involved in mitochondrial energy metabolism (Wikipedia). Cardiolipin biosynthesis occurs mainly in the mitochondria, but there also exists an alternative synthesis route for CDP-diacylglycerol that takes place in the endoplasmic reticulum. This second route may supplement this pathway. All membrane-localized enzymes are coloured dark green in the image. First, dihydroxyacetone phosphate (or glycerone phosphate) from glycolysis is used by the cytosolic enzyme glycerol-3-phosphate dehydrogenase [NAD(+)] to synthesize sn-glycerol 3-phosphate. Second, the mitochondrial outer membrane enzyme glycerol-3-phosphate acyltransferase esterifies an acyl-group to the sn-1 position of sn-glycerol 3-phosphate to form 1-acyl-sn-glycerol 3-phosphate (lysophosphatidic acid or LPA). Third, the enzyme 1-acyl-sn-glycerol-3-phosphate acyltransferase converts LPA into phosphatidic acid (PA or 1,2-diacyl-sn-glycerol 3-phosphate) by esterifying an acyl-group to the sn-2 position of the glycerol backbone. PA is then transferred to the inner mitochondrial membrane to continue cardiolipin synthesis. Fourth, magnesium-dependent phosphatidate cytidylyltransferase catalyzes the conversion of PA into CDP-diacylglycerol. Fifth, CDP-diacylglycerol--glycerol-3-phosphate 3-phosphatidyltransferase synthesizes phosphatidylglycerophosphate (PGP). Sixth, phosphatidylglycerophosphatase and protein-tyrosine phosphatase dephosphorylates PGP to form phosphatidylglycerol (PG). Last, cardiolipin synthase catalyzes the synthesis of cardiolipin by transferring a phosphatidyl group from a second CDP-diacylglycerol to PG. It requires a divalent metal cation cofactor.

Proteins
Glycerol-3-phosphate dehydrogenase [NAD(+)], cytoplasmic (GPD1, P21695); 1-Acyl-sn-glycerol-3-phosphate acyltransferase epsilon (AGPAT5, Q9NUQ2); Phosphatidate cytidylyltransferase 2 (CDS2, O95674); CDP-diacylglycerol--glycerol-3-phosphate 3-phosphatidyltransferase, mitochondrial (PGS1, Q32NB8); Phosphatidylglycerophosphatase and protein-tyrosine phosphatase 1 (PTPMT1, Q8WUK0); Cardiolipin synthase (CRLS1, Q9UJA2); Glycerol-3-phosphate acyltransferase

Genes in the diagram
GPAM

Metabolites
Coenzyme A; Cytidine monophosphate; Cytidine triphosphate; Dihydroxyacetone phosphate; Glycerol 3-phosphate; Heptadecanoyl-CoA; Hydrogen Ion; Isotetradecanoyl-CoA; LysoPA(i-14:0/0:0); NAD; NADH; PG(16:0/16:0); Phosphate; Pyrophosphate; Water

Reactions among these elements
1. Dihydroxyacetone phosphate + NADH => Glycerol 3-phosphate + NAD; enzyme: Glycerol-3-phosphate dehydrogenase [NAD(+)], cytoplasmic (GPD1)
2. Isotetradecanoyl-CoA + Glycerol 3-phosphate => Coenzyme A + LysoPA(i-14:0/0:0); enzyme: Glycerol-3-phosphate acyltransferase (GPAM)

References
PMID 16678169, PMID 21173190, PMID 22409430, PMID 18238778